One subsystem of AGORA2 Streptococcus mutans ATCC 25175, a genome-scale metabolic model of Streptococcus mutans ATCC 25175, version 2.01: 3 reactions and 3 genes.

1. Glycoaldehyde:CO2 ligase, EC 4.1.1.40
   Carbon dioxide + glycolaldehyde → proton + 3-hydroxypyruvate  (cytosol)
   Genes: g.31498.CDS.529

2. Glycerate Kinase, EC 2.7.1.165, 2.7.1.31
   ATP + D-glycerate → D-Glycerate 2-phosphate + ADP + proton  (cytosol)
   Genes: g.31498.CDS.309

3. Phosphoglycolate Phosphatase, EC 3.1.3.18
   2-phosphonatoglycolate(3-) + Water → glycolate + hydrogenphosphate  (cytosol)
   Genes: g.31498.CDS.1342

Genes: g.31498.CDS.529, g.31498.CDS.309, g.31498.CDS.1342

Subsystem: Glyoxylate and dicarboxylate metabolism